Galactose metabolism in Lactobacillus delbrueckii subsp. lactis DSM 20072
Subsystem of Lactobacillus delbrueckii subsp. lactis DSM 20072 (Tjmoutinho/Lactobacillus), a genome-scale metabolic model of Lactobacillus delbrueckii subsp. lactis DSM 20072. It holds 13 reactions and 16 genes.
The model file names no subsystems; reactions are grouped by the subsystem or pathway that their identifiers have in BiGG, VMH, KEGG or MetaCyc, so a group may be only a fragment of its pathway.

- UDP-glucose <-> UDP-galactose in the cytosol. UDPglucose 4-epimerase (EC 5.1.3.2), encoded by 888027_._3_._peg_._681.
- UDP-galactose <-> UDP-D-galacto-1,4-furanose in the cytosol. UDP-D-galactopyranose furanomutase (EC 5.4.99.9), encoded by 888027_._3_._peg_._786.
- UTP + D-Galactose 1-phosphate <-> PPi + UDP-galactose in the cytosol. UTP:alpha-D-galactose-1-phosphate uridylyltransferase (EC 2.7.7.10), encoded by 888027_._3_._peg_._644.
- H2O + Sucrose -> D-Glucose + D-Fructose in the cytosol. sucrose glucohydrolase (EC 3.2.1.10, 3.2.1.20, 3.2.1.48), encoded by 888027_._3_._peg_._855.
- H2O + Lactose-6-phosphate -> beta-D-Glucose + 6-Phospho-D-galactose in the cytosol. Lactose 6-phosphate 6-phosphogalactohydrolase (EC 3.2.1.85), encoded by 888027_._3_._peg_._638.
- 6-Phospho-D-galactose <-> D-Tagatose 6-phosphate in the cytosol. D-Galactose 6-phosphate ketol-isomerase (EC 5.3.1.26), encoded by 888027_._3_._peg_._627 or 888027_._3_._peg_._626.
- UTP + D-Tagatose 6-phosphate <-> UDP + H+ + D-Tagatose 1,6-biphosphate in the cytosol. UTP:D-Tagatose 6-phosphate 1-phosphotransferase (EC 2.7.1.11), encoded by 888027_._3_._peg_._1037 or 888027_._3_._peg_._1038.
- CTP + D-Tagatose 6-phosphate <-> H+ + CDP + D-Tagatose 1,6-biphosphate in the cytosol. CTP:D-Tagatose 6-phosphate 1-phosphotransferase (EC 2.7.1.11), encoded by 888027_._3_._peg_._1037 or 888027_._3_._peg_._1038.
- ATP + D-Tagatose 6-phosphate <-> ADP + H+ + D-Tagatose 1,6-biphosphate in the cytosol. ATP:D-tagatose-6-phosphate 1-phosphotransferase (EC 2.7.1.11, 2.7.1.144, 2.7.1.56), encoded by (888027_._3_._peg_._1163 and 888027_._3_._peg_._630) or (888027_._3_._peg_._1740 or 888027_._3_._peg_._655) or (888027_._3_._peg_._1037 or 888027_._3_._peg_._1038) or 888027_._3_._peg_._643.
- ITP + D-Tagatose 6-phosphate <-> H+ + IDP + D-Tagatose 1,6-biphosphate in the cytosol. ITP:D-Tagatose 6-phosphate 1-phosphotransferase (EC 2.7.1.11), encoded by 888027_._3_._peg_._1037 or 888027_._3_._peg_._1038.
- D-Tagatose 1,6-biphosphate <-> Glycerone-phosphate + Glyceraldehyde3-phosphate in the cytosol. D-tagatose 1,6-bisphosphate D-glyceraldehyde-3-phosphate-lyase (glycerone-phosphate-forming) (EC 4.1.2.40), encoded by 888027_._3_._peg_._631.
- 2-Dehydro-3-deoxy-D-galactonate 6-phosphate <-> Pyruvate + Glyceraldehyde3-phosphate in the cytosol. 2-dehydro-3-deoxy-D-galactonate-6-phosphate D-glyceraldehyde-3-phosphate-lyase (pyruvate-forming) (EC 4.1.2.21, 4.1.2.55), encoded by 888027_._3_._peg_._31.
- ATP + Galactose <-> ADP + H+ + D-Galactose 1-phosphate in the cytosol. ATP:D-galactose 1-phosphotransferase (EC 2.7.1.6), encoded by 888027_._3_._peg_._643.

Genes: 888027_._3_._peg_._1037, 888027_._3_._peg_._1038, 888027_._3_._peg_._1163, 888027_._3_._peg_._630, 888027_._3_._peg_._1740, 888027_._3_._peg_._655, 888027_._3_._peg_._643, 888027_._3_._peg_._681, 888027_._3_._peg_._631, 888027_._3_._peg_._855, 888027_._3_._peg_._786, 888027_._3_._peg_._627, 888027_._3_._peg_._626, 888027_._3_._peg_._644, 888027_._3_._peg_._638, 888027_._3_._peg_._31